One subsystem of Path2Models BMID000000142323, a genome-scale metabolic model of Alteromonas macleodii (strain Balearic Sea AD45): 26 reactions and 32 genes.
The model assigns no subsystems; reactions are grouped by the KEGG pathway of their KEGG reaction, so a group may be only a fragment of its pathway. Arrows are two-way because the pipeline did not curate directions.

reaction | equation | compartment | EC | gene rule | PMID
oxalosuccinate carboxy-lyase (2-oxoglutarate-forming) | H(+) + oxalatosuccinate(3-) ⇌ CO(2) + 2-oxoglutarate | intracellular | 1.1.1.41, 1.1.1.42, 4.1.1.- | AMBAS45_09085 or AMBAS45_04620 | -
R00621 | 2 H(+) + 2-oxoglutarate + Thiamine diphosphate ⇌ CO(2) + 3-Carboxy-1-hydroxypropyl-ThPP | intracellular | 1.2.4.2 | AMBAS45_09660 or AMBAS45_09665 or AMBAS45_14535 | -
R03316 | [Dihydrolipoyllysine-residue succinyltransferase] S-succinyldihydrolipoyllysine + Thiamine diphosphate ⇌ 3-Carboxy-1-hydroxypropyl-ThPP + Enzyme N6-(lipoyl)lysine | intracellular | 1.2.4.2 | AMBAS45_09660 or AMBAS45_09665 or AMBAS45_14535 | -
R03270 | H(+) + [Dihydrolipoyllysine-residue acetyltransferase] S-acetyldihydrolipoyllysine + Thiamine diphosphate ⇌ 2-Hydroxyethyl-ThPP + Enzyme N6-(lipoyl)lysine | intracellular | 1.2.4.1 | AMBAS45_14545 or AMBAS45_14535 or AMBAS45_14540 | -
pyruvate:thiamin diphosphate acetaldehydetransferase (decarboxylating) | H(+) + H(+) + pyruvate + Thiamine diphosphate ⇌ CO(2) + 2-Hydroxyethyl-ThPP | intracellular | 1.2.4.1, 2.2.1.6, 4.1.1.1 | AMBAS45_14545 or AMBAS45_02230 or AMBAS45_02235 or AMBAS45_18180 or AMBAS45_14535 or AMBAS45_14540 | -
ATP:oxaloacetate carboxy-lyase (transphosphorylating;phosphoenolpyruvate-forming) | CO(2) + ADP + phosphoenolpyruvate ⇌ ATP + oxaloacetate | intracellular | 4.1.1.49 | AMBAS45_19150 or AMBAS45_16775 | -
acetyl-CoA:oxaloacetate C-acetyltransferase (thioester-hydrolysing) | H2O + acetyl-CoA(4-) + oxaloacetate ⇌ H(+) + CoA + citrate | intracellular | 2.3.3.1, 2.3.3.3, 4.1.3.7 | AMBAS45_09635 | -
citrate hydro-lyase (cis-aconitate-forming) | H2O + cis-aconitate(3-) ⇌ citrate | intracellular | 4.2.1.3, 4.2.1.4 | AMBAS45_01630 or AMBAS45_03365 or AMBAS45_03395 or AMBAS45_15300 | -
acetyl-CoA:oxaloacetate C-acetyltransferase [(pro-S)-carboxymethyl-forming, ADP-phosphorylating] | CoA + citrate + ATP ⇌ acetyl-CoA(4-) + oxaloacetate + ADP + phosphate | intracellular | 2.3.3.8, 4.1.3.6 | AMBAS45_09635 | -
acetyl-CoA:enzyme N6-(dihydrolipoyl)lysine S-acetyltransferase | dihydrolipoylprotein + acetyl-CoA(4-) ⇌ CoA + [Dihydrolipoyllysine-residue acetyltransferase] S-acetyldihydrolipoyllysine | intracellular | 2.3.1.12 | AMBAS45_14540 or AMBAS45_14535 or AMBAS45_14545 | -
pyruvate:ferredoxin 2-oxidoreductase (CoA-acetylating) | H(+) + CO(2) + reduced ferredoxin + acetyl-CoA(4-) ⇌ CoA + oxidized ferredoxin + pyruvate | intracellular | 1.2.7.-, 1.2.7.1 | AMBAS45_14535 or AMBAS45_14540 or AMBAS45_14545 | -
2-oxoglutarate:ferredoxin oxidoreductase (decarboxylating) | 2 H(+) + CO(2) + 2 reduced ferredoxin + succinyl-CoA(5-) ⇌ CoA + 2 oxidized ferredoxin + 2-oxoglutarate | intracellular | 1.2.7.3 | AMBAS45_09660 or AMBAS45_09665 or AMBAS45_14535 | -
Isocitrate:NAD+ oxidoreductase (decarboxylating) | NAD(+) + isocitrate(3-) ⇌ NADH(2-) + CO(2) + 2-oxoglutarate | intracellular | 1.1.1.286, 1.1.1.41 | AMBAS45_04620 or AMBAS45_09085 | -
GTP:oxaloacetate carboxy-lyase (adding GTP;phosphoenolpyruvate-forming) | H(+) + oxaloacetate + GTP ⇌ CO(2) + GDP(2-) + phosphoenolpyruvate | intracellular | 4.1.1.32 | AMBAS45_16775 or AMBAS45_19150 | -
ITP:oxaloacetate carboxy-lyase (adding ITP; phosphoenolpyruvate-forming) | H(+) + CO(2) + phosphoenolpyruvate + IDP ⇌ ITP(3-) + oxaloacetate | intracellular | 4.1.1.32, 4.1.1.49 | AMBAS45_16775 or AMBAS45_19150 | -
Succinate:CoA ligase (IDP-forming) | H(+) + phosphate + IDP + succinyl-CoA(5-) ⇌ CoA + succinate(2-) + ITP(3-) | intracellular | 6.2.1.4 | AMBAS45_09670 or AMBAS45_09675 | -
Succinate:CoA ligase (ADP-forming) | ADP + phosphate + succinyl-CoA(5-) ⇌ CoA + succinate(2-) + ATP | intracellular | 6.2.1.4, 6.2.1.5 | AMBAS45_09670 or AMBAS45_09675 | -
Succinate:CoA ligase (GDP-forming) | H(+) + CoA + succinate(2-) + GTP ⇌ GDP(2-) + phosphate + succinyl-CoA(5-) | intracellular | 6.2.1.4 | AMBAS45_09670 or AMBAS45_09675 | -
succinyl-CoA:enzyme N6-(dihydrolipoyl)lysine S-succinyltransferase | dihydrolipoylprotein + succinyl-CoA(5-) ⇌ CoA + [Dihydrolipoyllysine-residue succinyltransferase] S-succinyldihydrolipoyllysine | intracellular | 2.3.1.61 | AMBAS45_09665 or AMBAS45_09660 or AMBAS45_14535 | -
Succinate:ubiquinone oxidoreductase | succinate(2-) + Ubiquinone ⇌ Ubiquinol + fumarate(2-) | intracellular | 1.3.5.1 | AMBAS45_09640 or AMBAS45_09645 or AMBAS45_09650 or AMBAS45_09655 | -
(S)-malate hydro-lyase (fumarate-forming) | H2O + fumarate(2-) ⇌ (S)-malate | intracellular | 4.2.1.2 | AMBAS45_09965 or AMBAS45_15495 | -
(S)-malate:NAD+ oxidoreductase | H(+) + NADH(2-) + oxaloacetate ⇌ NAD(+) + (S)-malate | intracellular | 1.1.1.299, 1.1.1.37, 1.1.1.38 | AMBAS45_16780 | -
enzyme N6-(dihydrolipoyl)lysine:NAD+ oxidoreductase | H(+) + NADH(2-) + Enzyme N6-(lipoyl)lysine ⇌ dihydrolipoylprotein + NAD(+) | intracellular | 1.8.1.4 | AMBAS45_14535 or AMBAS45_09660 or AMBAS45_09665 or AMBAS45_09980 or AMBAS45_09985 or AMBAS45_09990 or AMBAS45_14540 or AMBAS45_14545 | -
Pyruvate:carbon-dioxide ligase (ADP-forming) | pyruvate + ATP + bicarbonate ⇌ H(+) + oxaloacetate + ADP + phosphate | intracellular | 6.4.1.1 | AMBAS45_05305 or AMBAS45_05310 or AMBAS45_05315 | -
Isocitrate:NADP+ oxidoreductase | H(+) + oxalatosuccinate(3-) + NADPH ⇌ NADP(+) + isocitrate(3-) | intracellular | 1.1.1.42 | AMBAS45_09085 or AMBAS45_04620 | -
isocitrate hydro-lyase (cis-aconitate-forming) | H2O + cis-aconitate(3-) ⇌ isocitrate(3-) | intracellular | 4.2.1.3 | AMBAS45_01630 or AMBAS45_03365 or AMBAS45_03395 or AMBAS45_15300 | -

Subsystem: Citrate cycle (TCA cycle)